1196163.3 (emmamglass/PATHGENN): One carbon pool by folate
Organism: Listeria monocytogenes serotype 1/2b str. 10-0810
13 reactions and 13 genes.
The model file names no subsystems; reactions are grouped by the subsystem or pathway that their identifiers have in BiGG, VMH, KEGG or MetaCyc, so a group may be only a fragment of its pathway.
Identifiers like lmf:LMOf2365_1365 are KEGG genes, often of other species, which seem to stand in for this genome's matching genes.

1. RXN-6321, EC 2.1.2.10
   5-Formyltetrahydrofolate + H+ -> H2O + 5-10-Methenyltetrahydrofolate  (cytosol)
   Genes: lmf:LMOf2365_1365

2. N2-Formyl-N1-(5-phospho-D-ribosyl)glycinamide formyltransferase, EC 2.1.2.2
   2 H+ + Tetrahydrofolate + N-Formyl-GAR <-> 5-10-Methenyltetrahydrofolate + GAR + H2O  (cytosol)
   Genes: lmf:LMOf2365_1791

3. Methenyltetrahydrofolate Cyclohydrolase, EC 3.5.4.9
   H+ + 10-Formyltetrahydrofolate <-> H2O + 5-10-Methenyltetrahydrofolate  (cytosol)
   Genes: lmc:Lm4b_01368 or pbk:Back11_04660

4. Methylenetetrahydrofolate Dehydrogenase (Nadp+), EC 1.5.1.5
   NADPH + 5-10-Methenyltetrahydrofolate <-> NADP + 5-10-Methylenetetrahydrofolate  (cytosol)
   Genes: lmc:Lm4b_01368 or pbk:Back11_04660

5. 5-Formyltetrahydrofolate Cyclo-Ligase, EC 6.3.3.2
   ATP + 5-Formyltetrahydrofolate -> ADP + Phosphate + 5-10-Methenyltetrahydrofolate  (cytosol)
   Genes: lki:LKI_09915 or lmf:LMOf2365_1353 or rum:CK1_06990

6. 5,6,7,8-Tetrahydrofolate:Nadp+ Oxidoreductase, EC 1.5.1.3
   Folate + 2 NADPH + 2 H+ <-> 2 NADP + Tetrahydrofolate  (cytosol)
   Genes: lmo:lmo1873 or tpt:Tpet_1150

7. 5,6,7,8-tetrahydrofolate:NADP+ oxidoreductase, EC 1.5.1.3
   NADP + Tetrahydrofolate <-> NADPH + H+ + Dihydrofolate  (cytosol)
   Genes: lmo:lmo1873 or tpt:Tpet_1150

8. Dihydrofolate:NAD+ oxidoreductase, EC 1.5.1.3
   NAD + Dihydrofolate <-> NADH + H+ + Folate  (cytosol)
   Genes: lmo:lmo1873 or tpt:Tpet_1150

9. 5,6,7,8-Tetrahydrofolate:NAD+ oxidoreductase, EC 1.5.1.3
   2 NAD + Tetrahydrofolate <-> 2 NADH + 2 H+ + Folate  (cytosol)
   Genes: lmo:lmo1873 or tpt:Tpet_1150

10. Dihydrofolate:NADP+ oxidoreductase, EC 1.5.1.3
   NADP + Dihydrofolate <-> NADPH + H+ + Folate  (cytosol)
   Genes: lmo:lmo1873 or tpt:Tpet_1150

11. 5,6,7,8-Tetrahydrofolate:NAD+ oxidoreductase, EC 1.5.1.3
   NADH + H+ + Dihydrofolate <-> NAD + Tetrahydrofolate  (cytosol)
   Genes: lmo:lmo1873 or tpt:Tpet_1150

12. 10-Formyltetrahydrofolate:L-methionyl-tRNA N-formyltransferase, EC 2.1.2.9
   L-Methionyl-tRNA + 10-Formyltetrahydrofolate <-> N-Formylmethionyl-tRNA + H+ + Tetrahydrofolate  (cytosol)
   Genes: lmf:LMOf2365_1851 or eat:EAT1b_2867

13. Formate--Tetrahydrofolate Ligase, EC 6.3.4.3
   ATP + Formate + Tetrahydrofolate <-> ADP + Phosphate + 10-Formyltetrahydrofolate  (cytosol)
   Genes: asac:ATHSA_0965 or lmot:LMOSLCC2540_1958

Genes: lmf:LMOf2365_1791, lmc:Lm4b_01368, pbk:Back11_04660, lmo:lmo1873, tpt:Tpet_1150, lmf:LMOf2365_1365, lki:LKI_09915, lmf:LMOf2365_1353, rum:CK1_06990, lmf:LMOf2365_1851, eat:EAT1b_2867, asac:ATHSA_0965, lmot:LMOSLCC2540_1958